Organism: Homo sapiens
Category: Metabolite Pathway / Metabolic

Description:
A triglyceride (TG, triacylglycerol, TAG, or triacylglyceride) is an ester derived from glycerol and three fatty acids. Triglycerides are the main constituents of body fat in humans and other animals, as well as vegetable fat. They are also present in the blood to enable the bidirectional transference of adipose fat and blood glucose from the liver, and are a major component of human skin oils. (Wikipedia) De novo biosynthesis of triglycerides is also known as the phosphatidic acid pathway, and it is mainly associated with the liver and adipose tissue. All membrane-localized enzymes are coloured dark green in the image. First, dihydroxyacetone phosphate (or glycerone phosphate) from glycolysis is used by the cytosolic enzyme glycerol-3-phosphate dehydrogenase [NAD(+)] to synthesize sn-glycerol 3-phosphate. Second, the mitochondrial outer membrane enzyme glycerol-3-phosphate acyltransferase esterifies an acyl-group to the sn-1 position of sn-glycerol 3-phosphate to form 1-acyl-sn-glycerol 3-phosphate (lysophosphatidic acid or LPA). The next three steps are localized to the endoplasmic reticulum membrane. The enzyme 1-acyl-sn-glycerol-3-phosphate acyltransferase converts LPA into phosphatidic acid (1,2-diacyl-sn-glycerol 3-phosphate) by esterifying an acyl-group to the sn-2 position of the glycerol backbone. Next, magnesium-dependent phosphatidate phosphatase catalyzes the conversion of phosphatidic acid into diacylglycerol. Last, the enzyme diacylglycerol O-acyltransferase synthesizes triacylglycerol from diacylglycerol and a fatty acyl-CoA.

Steps:
1. NADH + Dihydroxyacetone phosphate + Hydrogen Ion => NAD + Glycerol 3-phosphate; catalyst: Glycerol-3-phosphate dehydrogenase [NAD(+)], cytoplasmic (GPD1)
2. Stearoyl-CoA + Glycerol 3-phosphate => Coenzyme A + LPA(18:0/0:0); catalyst: Glycerol-3-phosphate acyltransferase 1, mitochondrial (GPAM)
3. LPA(18:0/0:0) + Eicosatetraenoyl-CoA => Coenzyme A + PA(18:0/20:4(8Z,11Z,14Z,17Z)); catalyst: 1-acyl-sn-glycerol-3-phosphate acyltransferase alpha (AGPAT1)
4. Water + PA(18:0/20:4(8Z,11Z,14Z,17Z)) => DG(18:0/20:4(8Z,11Z,14Z,17Z)/0:0) + Phosphate; catalyst: Phosphatidate phosphatase LPIN1 (LPIN1)
5. Linoleoyl-CoA + DG(18:0/20:4(8Z,11Z,14Z,17Z)/0:0) => Coenzyme A + TG(18:0/20:4(8Z,11Z,14Z,17Z)/18:2(9Z,12Z)); catalyst: Diacylglycerol O-acyltransferase 1 (DGAT1)

Linked pathways:
Glycolysis via Dihydroxyacetone phosphate

Proteins:
Glycerol-3-phosphate acyltransferase 1, mitochondrial (GPAM, Q9HCL2); Glycerol-3-phosphate dehydrogenase [NAD(+)], cytoplasmic (GPD1, P21695); 1-acyl-sn-glycerol-3-phosphate acyltransferase alpha (AGPAT1, Q99943); Diacylglycerol O-acyltransferase 1 (DGAT1, O75907); Phosphatidate phosphatase LPIN1 (LPIN1, Q14693)

Metabolites:
Coenzyme A; DG(18:0/20:4(8Z,11Z,14Z,17Z)/0:0); Dihydroxyacetone phosphate; Eicosatetraenoyl-CoA; Glycerol 3-phosphate; Hydrogen Ion; LPA(18:0/0:0); Linoleoyl-CoA; NAD; NADH; PA(18:0/20:4(8Z,11Z,14Z,17Z)); Phosphate; Stearoyl-CoA; TG(18:0/20:4(8Z,11Z,14Z,17Z)/18:2(9Z,12Z)); Water

References:
PMID 18238778, PMID 21873652, PMID 16214399, PMID 8944226, PMID 24549054, PMID 7772607, PMID 14702039, PMID 17974005

Pathway: De Novo Triacylglycerol Biosynthesis TG(18:0/20:4(8Z,11Z,14Z,17Z)/18:2(9Z,12Z)) (SMP0018779, PW019654)